One subsystem of Path2Models BMID000000142462, a genome-scale metabolic model of Methanomethylovorans hollandica (strain DSM 15978 / NBRC 107637 / DMS1): 1 reaction and 10 genes.
The model assigns no subsystems; reactions are grouped by the KEGG pathway of their KEGG reaction, so a group may be only a fragment of its pathway. Arrows are two-way because the pipeline did not curate directions.

reaction | equation | compartment | EC | gene rule | PMID
R08034 | 2,4-Diamino-6-nitrotoluene <=> 2,4-Diamino-6-hydroxylaminotoluene | intracellular | 1.12.7.2, 1.12.99.6, 1.2.7.1, 1.2.7.4, 1.2.99.2, 2.1.1.245 | METHO_RS11700 [Metho_2438] or porD [Metho_2439] or porA [Metho_2440] or porB [Metho_2441] or cdhA [Metho_0975] or cdhB [Metho_0976] or cdhC [Metho_0977] or cdhD [Metho_0979] or acsC [Metho_0980] or cooS [Metho_1412] | -

Genes: METHO_RS11700, porD, porA, porB, cdhA, cdhB, cdhC, cdhD, acsC, cooS

Subsystem: Nitrotoluene degradation